Rectum.out.p_ctg.gfa.seq.fa.len.circular.fa.137 (ParkinsonLab/ChickenGIT_modeling): reductive glycine pathway of autotrophic CO2 fixation
Organism: an organism or community that the file does not name
8 reactions and 4 genes.

1. Acetate:CoA ligase (AMP-forming) (rxn00175_c0), EC 6.2.1.1
   ATP + CoA + Acetate => H+ + AMP + PPi + Acetyl-CoA  (cytosol)

2. pyruvate ferredoxin oxidoreductase (rxn05938_c0), EC 1.2.7.1
   H+ + Acetyl-CoA + CO2 + 2 Reducedferredoxin <=> Pyruvate + CoA + 2 Oxidizedferredoxin  (cytosol)
   Genes: Rectum_out_p_ctg_gfa_seq_fa_len_circular_137463_133918

3. ATP:acetate phosphotransferase (rxn00225_c0), EC 2.7.2.1
   ATP + Acetate <=> ADP + Acetylphosphate  (cytosol)
   Genes: Rectum_out_p_ctg_gfa_seq_fa_len_circular_1481161_1479962

4. ATP:acetate adenylyltransferase (rxn00226_c0), EC 6.2.1.1
   ATP + Acetate => PPi + Acetyl adenylate  (cytosol)

5. acetyl adenylate:CoA acetyltransferase (rxn00176_c0), EC 6.2.1.1
   CoA + Acetyl adenylate => H+ + AMP + Acetyl-CoA  (cytosol)

6. Formate:tetrahydrofolate ligase (ADP-forming) (rxn00690_c0), EC 6.3.4.3
   ATP + Formate + Tetrahydrofolate => ADP + Phosphate + 10-Formyltetrahydrofolate  (cytosol)
   Genes: Rectum_out_p_ctg_gfa_seq_fa_len_circular_1021264_1019606

7. 5,10-Methenyltetrahydrofolate 5-hydrolase(decyclizing) (rxn01211_c0), EC 3.5.4.9
   H2O + 5-10-Methenyltetrahydrofolate <=> H+ + 10-Formyltetrahydrofolate  (cytosol)
   Genes: Rectum_out_p_ctg_gfa_seq_fa_len_circular_1493992_1494828

8. 5,10-methylenetetrahydrofolate:NADP+ oxidoreductase (rxn00907_c0), EC 1.5.1.5
   NADP + 5-10-Methylenetetrahydrofolate <=> NADPH + 5-10-Methenyltetrahydrofolate  (cytosol)
   Genes: Rectum_out_p_ctg_gfa_seq_fa_len_circular_1493992_1494828